CA (cumbof/muODE): preQ0 biosynthesis
Organism: an organism or community that the file does not name
5 reactions and 1 gene.

1. GTP 7,8-8,9-dihydrolase (rxn00299_c0), EC 3.5.4.16
   H2O + GTP => 2 H+ + Formate + 7,8-Dihydroneopterin 3'-triphosphate  (cytosol)
   Genes: AAVN02000001_1_427

2. formamidopyrimidine nucleoside triphosphate amidohydrolase (rxn03419_c0), EC 3.5.4.16
   H2O + Formamidopyrimidine nucleoside triphosphate <=> H+ + Formate + 2,5-Diaminopyrimidine nucleoside triphosphate  (cytosol)
   Genes: AAVN02000001_1_427

3. 2,5-Diaminopyrimidine nucleoside triphosphate mutase (rxn03421_c0), EC 3.5.4.16
   2,5-Diaminopyrimidine nucleoside triphosphate <=> 2,5-Diamino-6-(5'-triphosphoryl-3',4'-trihydroxy-2'-oxopentyl)- amino-4-oxopyrimidine  (cytosol)
   Genes: AAVN02000001_1_427

4. 2-Amino-4-hydroxy-6-(erythro-1,2,3-trihydroxypropyl) dihydropteridine triphosphate hydrolase (rxn03174_c0), EC 3.5.4.16
   2,5-Diamino-6-(5'-triphosphoryl-3',4'-trihydroxy-2'-oxopentyl)- amino-4-oxopyrimidine => H2O + 7,8-Dihydroneopterin 3'-triphosphate  (cytosol)
   Genes: AAVN02000001_1_427

5. GTP 8,9-hydrolase (rxn00302_c0), EC 3.5.4.16
   H2O + GTP => H+ + Formamidopyrimidine nucleoside triphosphate  (cytosol)
   Genes: AAVN02000001_1_427